KBase model GCF_000226625.1: Cofactor and Prosthetic Group Biosynthesis
Organism: Taylorella asinigenitalis MCE3
5 reactions and 4 genes.
The model file names no subsystems; reactions are grouped by the subsystem or pathway that their identifiers have in BiGG, VMH, KEGG or MetaCyc, so a group may be only a fragment of its pathway.

1. Biotin synthase (rxn08180_c0), EC 2.8.1.6
   S-Adenosyl-L-methionine + S + Dethiobiotin → L-Methionine + H+ + BIOT + 5'-Deoxyadenosine  (cytosol)
   Genes: TASI_RS01470

2. 2C-methyl-D-erythritol 2,4 cyclodiphosphate dehydratase (rxn05293_c0)
   NADH + H+ + 2-C-methyl-D-erythritol2-4-cyclodiphosphate → H2O + NAD + 1-Hydroxy-2-methyl-2-butenyl 4-diphosphate  (cytosol)
   Genes: TASI_RS03720

3. thiazole phosphate synthesis (rxn09310_c0)
   ATP + L-Tyrosine + L-Cysteine + 1-deoxy-D-xylulose5-phosphate → H2O + CO2 + PPi + AMP + L-Alanine + 2 H+ + 4-Methyl-5--2-phosphoethyl-thiazole + 4-Hydroxy-benzylalcohol  (cytosol)
   Genes: TASI_RS06180 and TASI_RS00720

4. 4-amino-2-methyl-5-phosphomethylpyrimidine synthetase (rxn08131_c0)
   H2O + NAD + AIR → NADH + 2 Formate + 4 H+ + 4-Amino-5-phosphomethyl-2-methylpyrimidine  (cytosol)

5. S-adenosylmethione:2-demethylmenaquinone methyltransferase (rxn10094_c0)
   S-Adenosyl-L-methionine + 2-Demethylmenaquinone 8 → S-Adenosyl-homocysteine + H+ + Menaquinone 8  (cytosol)